Glycolysis/gluconeogenesis in Escherichia coli P0298942 12
Subsystem of AGORA2 Escherichia coli P0298942 12, a genome-scale metabolic model of Escherichia coli P0298942 12, version 2.01. It holds 33 reactions and 42 genes.

- H2O + Salicin 6-phosphate -> 2-(Hydroxymethyl)phenol + D-Glucose 6-phosphate in the cytosol. 6-phospho-beta-glucosidase (EC 3.2.1.86), encoded by ECP029894212_RS09645 or ECP029894212_RS05270.
- D-Glucose 6-phosphate <-> beta-D-glucose 6-phosphate in the cytosol. alpha-D-Glucose 6-phosphate ketol-isomerase (EC 5.3.1.9), encoded by ECP029894212_RS03625.
- beta-D-glucose 6-phosphate <-> D-Fructose 6-phosphate in the cytosol. beta-D-Glucose 6-phosphate ketol-isomerase (EC 5.3.1.9), encoded by ECP029894212_RS03625.
- ATP + D-Fructose 6-phosphate -> ADP + D-Fructose 1,6-bisphosphate + H+ in the cytosol. Phosphofructokinase (EC 2.7.1.11), encoded by 1116149.3.1773_23.peg or 1116149.3.4172_22.peg.
- D-Fructose 1,6-bisphosphate <-> Dihydroxyacetone phosphate + Glyceraldehyde 3-phosphate in the cytosol. Fructose-Bisphosphate Aldolase (EC 4.1.2.13), encoded by 1116149.3.2224_4.peg or 1116149.3.2225_4.peg or 1116149.3.3053_5.peg.
- Dihydroxyacetone phosphate <-> Glyceraldehyde 3-phosphate in the cytosol. Triose-Phosphate Isomerase (EC 5.3.1.1), encoded by 1116149.3.4176_45.peg.
- Glyceraldehyde 3-phosphate + NAD+ + phosphate <-> 3-Phospho-D-glyceroyl phosphate + H+ + NADH in the cytosol. Glyceraldehyde-3-Phosphate Dehydrogenase (EC 1.2.1.12, 1.2.1.59), encoded by 1116149.3.1513_11.peg or 1116149.3.1832_11.peg.
- 3-Phospho-D-glyceroyl phosphate + H2O -> 3-Phospho-D-glycerate + H+ + phosphate in the cytosol. Acylphosphatase (EC 3.6.1.7), encoded by ECP029894212_RS18755.
- 3-Phospho-D-glycerate + ATP <-> 3-Phospho-D-glyceroyl phosphate + ADP in the cytosol. Phosphoglycerate Kinase (EC 2.7.2.3), encoded by 1116149.3.3054_30.peg.
- D-Glycerate 2-phosphate <-> 3-Phospho-D-glycerate in the cytosol. Phosphoglycerate Mutase (EC 5.4.2.1, 5.4.2.11, 5.4.2.12), encoded by 1116149.3.3859_34.peg or 1116149.3.4821_33.peg or 1116149.3.763_33.peg.
- D-Fructose 1,6-bisphosphate + H2O -> D-Fructose 6-phosphate + phosphate in the cytosol. Fructose-Bisphosphatase (EC 3.1.3.11), encoded by 1116149.3.3058_10.peg or 1116149.3.4182_10.peg or 1116149.3.4579_8.peg.
- D-Glucose 6-phosphate <-> D-Fructose 6-phosphate in the cytosol. Glucose-6-Phosphate Isomerase (EC 5.3.1.9), encoded by 1116149.3.4327_27.peg.
- beta D-Glucose 1-phosphate <-> beta-D-glucose 6-phosphate in the cytosol. phosphoglucomutase (EC 5.4.2.2), encoded by ECP029894212_RS16895.
- D-Glucose 1-phosphate <-> D-Glucose 6-phosphate in the cytosol. Phosphoglucomutase (EC 5.4.2.2, 5.4.2.5, 5.4.2.8), encoded by ECP029894212_RS20330.
- H2O + Salicin 6-phosphate -> 2-(Hydroxymethyl)phenol + beta-D-glucose 6-phosphate in the cytosol. Salicin 6 phosphate glucohydrolase (EC 3.2.1.86), encoded by ECP029894212_RS10520 or (ECP029894212_RS09645 or ECP029894212_RS05270).
- Arbutin 6-phosphate + H2O -> D-Glucose 6-phosphate + Hydroquinone in the cytosol. Arbutin 6-phosphate glucohydrolase (EC 3.2.1.86), encoded by ECP029894212_RS09645 or ECP029894212_RS05270.
- Arbutin 6-phosphate + H2O -> beta-D-glucose 6-phosphate + Hydroquinone in the cytosol. Arbutin 6-phosphate glucohydrolase (EC 3.2.1.86), encoded by ECP029894212_RS10520 or (ECP029894212_RS05270 or ECP029894212_RS09645).
- Acetate + ATP + CoA -> Acetyl-CoA + AMP + Diphosphate in the cytosol. Acetyl Coenzyme A Synthetase (EC 6.2.1.1), encoded by ECP029894212_RS03405.
- S-Acetyldihydrolipoamide + CoA <-> Acetyl-CoA + dihydrolipoamide in the cytosol. pyruvate dehydrogenase (dihydrolipoamide) reversible (EC 2.3.1.12), encoded by ECP029894212_RS23085.
- dihydrolipoamide + NAD+ -> H+ + lipoamide + NADH in the cytosol. pyruvate dehydrogenase (dihydrolipoamide dehydrogenase) (EC 1.8.1.4), encoded by ECP029894212_RS23080 or ECP029894212_RS23080 or ECP029894212_RS22190.
- Ethanol + NAD+ <-> Acetaldehyde + H+ + NADH in the cytosol. alcohol dehydrogenase (ethanol) (EC 1.1.1.1, 1.1.1.71), encoded by ECP029894212_RS17580 or ECP029894212_RS05980 or ECP029894212_RS16455 or ECP029894212_RS22085.
- 6-Phospho-beta-D-glucosyl-(1,4)-D-glucose + H2O -> D-Glucose 6-phosphate + D-glucose in the cytosol. 6-phospho-beta-glucosidase (EC 3.2.1.86), encoded by ECP029894212_RS09645 or ECP029894212_RS05270.
- beta D-glucose <-> D-glucose in the cytosol. aldose 1-epimerase (glucose), reversible (EC 5.1.3.3), encoded by ECP029894212_RS19990.
- ATP + D-glucose -> ADP + D-Glucose 6-phosphate + H+ in the cytosol. Hexokinase (D-Glucose:ATP) (EC 2.7.1.1, 2.7.1.2), encoded by ECP029894212_RS12035.
- D-Glycerate 2-phosphate <-> H2O + Phosphoenolpyruvate in the cytosol. Enolase (EC 4.2.1.11), encoded by 1116149.3.2902_3.peg.
- ADP + H+ + Phosphoenolpyruvate -> ATP + Pyruvate in the cytosol. Pyruvate Kinase (EC 2.7.1.40), encoded by 1116149.3.1724_36.peg or 1116149.3.1927_36.peg.
- L-lactate + NAD+ <-> H+ + NADH + Pyruvate in the cytosol. L-Lactate Dehydrogenase (EC 1.1.1.27), encoded by ECP029894212_RS05865.
- ATP + H2O + Pyruvate -> AMP + 2 H+ + Phosphoenolpyruvate + phosphate in the cytosol. phosphoenolpyruvate synthase (EC 2.7.9.2), encoded by ECP029894212_RS15480.
- ATP + D-Fructose 1-phosphate -> ADP + D-Fructose 1,6-bisphosphate + H+ in the cytosol. fructose-1-phosphate kinase (EC 2.7.1.56), encoded by unknown gene and ECP029894212_RS12950.
- D-Glucose 1-phosphate + H2O -> D-glucose + phosphate in the cytosol. Glucose-1-phosphatase, irreversible, encoded by ECP029894212_RS18625.
- ATP + D-Glucose 1-phosphate + H+ -> ADP alpha-D-glucoside(2-) + Diphosphate in the cytosol. glucose-1-phosphate adenylyltransferase (EC 2.7.7.27), encoded by unknown gene and ECP029894212_RS06785.
- ATP + beta D-glucose -> ADP + beta-D-glucose 6-phosphate + H+ in the cytosol. ATPD-glucose 6-phosphotransferase (EC 2.7.1.1), encoded by ECP029894212_RS12035.
- ATP + D-Tagatose 6-phosphate -> ADP + H+ + D-Tagatose 1,6-biphosphate in the cytosol. Phosphofructokinase (EC 2.7.1.11), encoded by (unknown gene and ECP029894212_RS12950) or ECP029894212_RS04355.

Genes: ECP029894212_RS09645, ECP029894212_RS05270, ECP029894212_RS10520, ECP029894212_RS03405, ECP029894212_RS18755, ECP029894212_RS17580, ECP029894212_RS05980, ECP029894212_RS16455, ECP029894212_RS22085, 1116149.3.2902_3.peg, 1116149.3.2224_4.peg, 1116149.3.2225_4.peg, 1116149.3.3053_5.peg, 1116149.3.3058_10.peg, 1116149.3.4182_10.peg, 1116149.3.4579_8.peg, ECP029894212_RS12950, ECP029894212_RS18625, ECP029894212_RS03625, ECP029894212_RS19990, 1116149.3.1513_11.peg, 1116149.3.1832_11.peg, ECP029894212_RS06785, ECP029894212_RS12035, ECP029894212_RS05865, ECP029894212_RS23085, ECP029894212_RS23080, ECP029894212_RS22190, 1116149.3.1773_23.peg, 1116149.3.4172_22.peg, ECP029894212_RS04355, 1116149.3.4327_27.peg, 1116149.3.3054_30.peg, 1116149.3.3859_34.peg, 1116149.3.4821_33.peg, 1116149.3.763_33.peg, ECP029894212_RS20330, ECP029894212_RS16895, ECP029894212_RS15480, 1116149.3.1724_36.peg, 1116149.3.1927_36.peg, 1116149.3.4176_45.peg